blankName (saracardoso/Metabolic_Models): Beta oxidation of even-chain fatty acids (peroxisomal)
Organism: Homo sapiens
50 reactions and 9 genes.

reaction | equation | compartment | EC | gene rule | PMID
MAR03053 | 12,15,18,21-tetracosatetraenoyl-CoA + 11 CoA + 11 H2O + 11 NAD+ + 7 O2 → 12 acetyl-CoA + 11 H+ + 7 H2O2 + 11 NADH | peroxisome | - | - | - Closed in the default model.
MAR03054 | (9Z,12Z,15Z,18Z,21Z)-tetracosapentaenoyl-CoA + 11 CoA + 11 H2O + 11 NAD+ + 6 O2 → 12 acetyl-CoA + 11 H+ + 6 H2O2 + 11 NADH | peroxisome | - | - | - Closed in the default model.
MAR03055 | (9Z,12Z,15Z,18Z)-tetracosatetraenoyl-CoA + 11 CoA + 11 H2O + 11 NAD+ + 11 O2 → 12 acetyl-CoA + 3 H+ + 11 H2O2 + 11 NADH | peroxisome | - | - | - Closed in the default model.
MAR03057 | hexacosanoyl-CoA + O2 → (2E)-hexacosenoyl-CoA + H2O2 | peroxisome | 1.3.3.6 | ACOX3 or ACOX1 | 7876265, 17458872
MAR03058 | (2E)-hexacosenoyl-CoA + H2O → 3-hydroxyhexacosanoyl-CoA | peroxisome | 4.2.1.17 | HADHA and EHHADH and ECI1 and ECI2 | 16385454, 8902629, 9089413
MAR03059 | 3-hydroxyhexacosanoyl-CoA + NAD+ → 3-oxohexacosanoyl-CoA + H+ + NADH | peroxisome | 1.1.1.35, 1.1.1.211 | ACAA1 and EHHADH and HSD17B4 | 16385454, 8902629, 9089413
MAR03060 | 3-oxohexacosanoyl-CoA + CoA → acetyl-CoA + tetracosanoyl-CoA | peroxisome | 2.3.1.16 | ACAA1 and MYO5B | 1679347
MAR03062 | O2 + tetracosanoyl-CoA → (2E)-tetracosenoyl-CoA + H2O2 | peroxisome | 1.3.3.6 | ACOX3 or ACOX1 | -
MAR03063 | (2E)-tetracosenoyl-CoA + H2O → 3-hydroxytetracosanoyl-CoA | peroxisome | 4.2.1.17 | HADHA and EHHADH and ECI1 and ECI2 | -
MAR03064 | 3-hydroxytetracosanoyl-CoA + NAD+ → 3-oxotetracosanoyl-CoA + H+ + NADH | peroxisome | 1.1.1.35, 1.1.1.211 | ACAA1 and EHHADH and HSD17B4 | -
MAR03065 | 3-oxotetracosanoyl-CoA + CoA → acetyl-CoA + docosanoyl-CoA | peroxisome | 2.3.1.16 | ACAA1 and MYO5B | -
MAR03066 | docosanoyl-CoA + O2 → (2E)-docosenoyl-CoA + H2O2 | peroxisome | 1.3.3.6 | ACOX3 or ACOX1 | -
MAR03067 | (2E)-docosenoyl-CoA + H2O → 3-hydroxydocosanoyl-CoA | peroxisome | 4.2.1.17 | HADHA and EHHADH and ECI1 and ECI2 | -
MAR03068 | 3-hydroxydocosanoyl-CoA + NAD+ → 3-oxodocosanoyl-CoA + H+ + NADH | peroxisome | 1.1.1.35, 1.1.1.211 | ACAA1 and EHHADH and HSD17B4 | -
MAR03069 | 3-oxodocosanoyl-CoA + CoA → acetyl-CoA + eicosanoyl-CoA | peroxisome | 2.3.1.16 | ACAA1 and MYO5B | -
MAR03070 | eicosanoyl-CoA + O2 → (2E)-eicosenoyl-CoA + H2O2 | peroxisome | 1.3.3.6 | ACOX3 or ACOX1 | -
MAR03071 | (2E)-eicosenoyl-CoA + H2O → 3-hydroxyeicosanoyl-CoA | peroxisome | 4.2.1.17 | HADHA and EHHADH and ECI1 and ECI2 | -
MAR03072 | 3-hydroxyeicosanoyl-CoA + NAD+ → 3-oxoeicosanoyl-CoA + H+ + NADH | peroxisome | 1.1.1.35, 1.1.1.211 | ACAA1 and EHHADH and HSD17B4 | -
MAR03073 | 3-oxoeicosanoyl-CoA + CoA → acetyl-CoA + stearoyl-CoA | peroxisome | 2.3.1.16 | ACAA1 and MYO5B | -
MAR03074 | O2 + stearoyl-CoA → (2E)-octadecenoyl-CoA + H2O2 | peroxisome | 1.3.3.6 | ACOX3 or ACOX1 | -
MAR03075 | (2E)-octadecenoyl-CoA + H2O → 3-hydroxyoctadecanoyl-CoA | peroxisome | 4.2.1.17 | HADHA and EHHADH and ECI1 and ECI2 | -
MAR03076 | 3-hydroxyoctadecanoyl-CoA + NAD+ → 3-oxooctadecanoyl-CoA + H+ + NADH | peroxisome | 1.1.1.35, 1.1.1.211 | ACAA1 and EHHADH and HSD17B4 | -
MAR03077 | 3-oxooctadecanoyl-CoA + CoA → acetyl-CoA + palmitoyl-CoA | peroxisome | 2.3.1.16 | ACAA1 and MYO5B | -
MAR03078 | O2 + palmitoyl-CoA → (2E)-hexadecenoyl-CoA + H2O2 | peroxisome | 1.3.3.6 | ACOX3 or ACOX1 | 17603022, 6240978, 7876265
MAR03079 | (2E)-hexadecenoyl-CoA + H2O → (S)-3-hydroxyhexadecanoyl-CoA | peroxisome | 4.2.1.17 | HADHA and EHHADH and ECI1 and ECI2 | 8012501, 8188243
MAR03080 | (S)-3-hydroxyhexadecanoyl-CoA + NAD+ → 3-oxopalmitoyl-CoA + H+ + NADH | peroxisome | 1.1.1.35, 1.1.1.211 | ACAA1 and EHHADH and HSD17B4 | 10231530, 10329704, 1550553, 1651711, 7150615, 8188243, 8687463, 9553139
MAR03081 | 3-oxopalmitoyl-CoA + CoA → acetyl-CoA + myristoyl-CoA | peroxisome | 2.3.1.16 | ACAA1 and MYO5B | 10706581, 1121274, 1679347, 3194209, 6378901, 8241273
MAR03082 | myristoyl-CoA + O2 → (2E)-tetradecenoyl-CoA + H2O2 | peroxisome | 1.3.3.6 | ACOX3 or ACOX1 | 17603022, 6240978, 7876265
MAR03083 | (2E)-tetradecenoyl-CoA + H2O → (S)-3-hydroxytetradecanoyl-CoA | peroxisome | 4.2.1.17 | HADHA and EHHADH and ECI1 and ECI2 | 8012501, 8188243
MAR03084 | (S)-3-hydroxytetradecanoyl-CoA + NAD+ → 3-oxotetradecanoyl-CoA + H+ + NADH | peroxisome | 1.1.1.35, 1.1.1.211 | ACAA1 and EHHADH and HSD17B4 | 10231530, 10329704, 1550553, 1651711, 7150615, 8188243, 8687463, 9553139
MAR03085 | 3-oxotetradecanoyl-CoA + CoA → acetyl-CoA + lauroyl-CoA | peroxisome | 2.3.1.16 | ACAA1 and MYO5B | 1121274, 1679347, 3194209, 6378901, 8241273
MAR03086 | lauroyl-CoA + O2 → (2E)-dodecenoyl-CoA + H2O2 | peroxisome | 1.3.3.6 | ACOX3 or ACOX1 | 17603022, 6240978, 7876265 Closed in the default model.
MAR03087 | (2E)-dodecenoyl-CoA + H2O → (S)-3-hydroxydodecanoyl-CoA | peroxisome | 4.2.1.17 | HADHA and EHHADH and ECI1 and ECI2 | 8012501, 8188243
MAR03088 | (S)-3-hydroxydodecanoyl-CoA + NAD+ → 3-oxododecanoyl-CoA + H+ + NADH | peroxisome | 1.1.1.35, 1.1.1.211 | ACAA1 and EHHADH and HSD17B4 | 10231530, 10329704, 1550553, 1651711, 7150615, 8188243, 8687463, 9553139
MAR03089 | 3-oxododecanoyl-CoA + CoA → acetyl-CoA + decanoyl-CoA | peroxisome | 2.3.1.16 | ACAA1 and MYO5B | 1121274, 1679347, 3194209, 6378901, 8241273
MAR03090 | decanoyl-CoA + O2 → (2E)-decenoyl-CoA + H2O2 | peroxisome | 1.3.3.6 | ACOX3 or ACOX1 | 17603022, 6240978, 7876265 Closed in the default model.
MAR03091 | (2E)-decenoyl-CoA + H2O → (S)-hydroxydecanoyl-CoA | peroxisome | 4.2.1.17 | HADHA and EHHADH and ECI1 and ECI2 | 8012501, 8188243
MAR03092 | (S)-hydroxydecanoyl-CoA + NAD+ → 3-oxodecanoyl-CoA + H+ + NADH | peroxisome | 1.1.1.35, 1.1.1.211 | ACAA1 and EHHADH and HSD17B4 | 10231530, 10329704, 1550553, 1651711, 7150615, 8188243, 8687463, 9553139
MAR03093 | 3-oxodecanoyl-CoA + CoA → acetyl-CoA + octanoyl-CoA | peroxisome | 2.3.1.16 | ACAA1 and MYO5B | 1121274, 1679347, 3194209, 6378901, 8241273
MAR03094 | O2 + octanoyl-CoA → (2E)-octenoyl-CoA + H2O2 | peroxisome | 1.3.3.6 | ACOX3 or ACOX1 | 13295225, 3597357
MAR03095 | (2E)-octenoyl-CoA + H2O → (S)-hydroxyoctanoyl-CoA | peroxisome | 4.2.1.17 | HADHA and EHHADH and ECI1 and ECI2 | 8012501, 8188243, 13295248
MAR03096 | (S)-hydroxyoctanoyl-CoA + NAD+ → 3-oxooctanoyl-CoA + H+ + NADH | peroxisome | 1.1.1.35, 1.1.1.211 | ACAA1 and EHHADH and HSD17B4 | 10231530, 10329704, 1550553, 1651711, 7150615, 8188243, 8687463, 9553139, 8687463
MAR03097 | 3-oxooctanoyl-CoA + CoA → acetyl-CoA + hexanoyl-CoA | peroxisome | 2.3.1.16 | ACAA1 and MYO5B | 1121274, 1679347, 3194209, 6378901, 8241273, 1550553
MAR03098 | hexanoyl-CoA + O2 → (2E)-hexenoyl-CoA + H2O2 | peroxisome | 1.3.3.6 | ACOX3 or ACOX1 | 13295225, 3597357
MAR03099 | (2E)-hexenoyl-CoA + H2O → (S)-hydroxyhexanoyl-CoA | peroxisome | 4.2.1.17 | HADHA and EHHADH and ECI1 and ECI2 | 8012501, 8188243
MAR03100 | (S)-hydroxyhexanoyl-CoA + NAD+ → 3-oxohexanoyl-CoA + H+ + NADH | peroxisome | 1.1.1.35, 1.1.1.211 | ACAA1 and EHHADH and HSD17B4 | 10231530, 10329704, 1550553, 1651711, 7150615, 8188243, 8687463, 9553139, 8687463
MAR03101 | 3-oxohexanoyl-CoA + CoA → acetyl-CoA + butyryl-CoA | peroxisome | 2.3.1.16 | ACAA1 and MYO5B | 10806397, 1121274, 1679347, 1735445, 1979337, 2048733, 3194209, 6378901, 8241273, 1550553
MAR03102 | butyryl-CoA + O2 → crotonyl-CoA + H2O2 | peroxisome | 1.3.3.6 | ACOX3 or ACOX1 | 13295225, 3597357
MAR03103 | crotonyl-CoA + H2O → (S)-3-hydroxybutyryl-CoA | peroxisome | 4.2.1.17 | HADHA and EHHADH and ECI1 and ECI2 | 1735445, 8012501, 8188243, 13295248
MAR03104 | (S)-3-hydroxybutyryl-CoA + NAD+ → acetoacetyl-CoA + H+ + NADH | peroxisome | 1.1.1.35, 1.1.1.211 | ACAA1 and EHHADH and HSD17B4 | 10231530, 10329704, 1651711, 1735445, 6773478, 7150615, 8188243, 8687463, 9553139, 8687463, 10231530